Male whole body metabolic reconstruction, Harvetta. (Digital-Metabolic-Twin-Centre/gpuGEM): Bile acid synthesis (part 4 of 5)
Organism: Homo sapiens
835 reactions and 54 genes.

504. "3Alpha, 7Alpha, 12Alpha-Trihydroxy-5Beta-Cholestane:NADP+ Oxidoreductase (B-Specific)"
   NADP + "5-b-Cholestane-3a ,7a ,12a-triol" ⇌ Hydrogen Ion + NADPH + "7a,12a-Dihydroxy-5b-cholestan-3-one"  (cytosol)
   Genes: AKR1C4

505. "Cytochrome P450, Family 46, Subfamily A, Polypeptide 1", EC 1.14.13.98
   Oxygen + Hydrogen Ion + NADPH + Cholesterol → Water + NADP + 24-Hydroxycholesterol  (endoplasmic reticulum)
   Genes: CYP46A1

506. Oxysterol 7Alpha-Hydroxylase, EC 1.14.13.17
   Oxygen + Hydrogen Ion + NADPH + 27-Hydroxycholesterol → Water + NADP + "7-a,27-Dihydroxycholesterol"  (endoplasmic reticulum)
   Genes: CYP7B1

507. Xanthosine-5-Phosphate:Ammonia Ligase (AMP-Forming), EC 6.3.4.1
   Ammonia + Adenosine triphosphate + Xanthylic acid → 2 Hydrogen Ion + Adenosine monophosphate + Pyrophosphate + Guanosine monophosphate  (cytosol)
   Genes: GMPS

508. Alcohol Dehydrogenase Bile Acid Biosynthesis
   NAD + "3 alpha,7 alpha,26-Trihydroxy-5beta-cholestane" ⇌ Hydrogen Ion + NADH + "3a,7a-Dihydroxy-5b-cholestan-26-al"  (cytosol)
   Genes: (ADH1A and ADH1B and ADH1C) or ADH6 or ADH7 or ADH5 or ADH4

509. RE1804C
   NAD + "5Beta-Cholestane-3Alpha,7Alpha,27-Triol" ⇌ Hydrogen Ion + NADH + "3a,7a-Dihydroxy-5b-cholestan-26-al"  (cytosol)

510. RE1826C
   Oxygen + Hydrogen Ion + NADPH + "3a,7a-Dihydroxy-5b-cholestane" → Water + NADP + "5Beta-Cholestane-3Alpha,7Alpha,27-Triol"  (cytosol)

511. Cholesterol 25-Hydroxylase, EC 1.14.99.38
   Oxygen + Hydrogen Ion + NADPH + Cholesterol → Water + NADP + 27-Hydroxycholesterol  (cytosol)
   Genes: CH25H

512. Choloyl Coenzyme A:Glycine N-Choloyltransferase Bile Acid Biosynthesis, EC 2.3.1.65
   Glycine + Choloyl-CoA ⇌ Coenzyme A + Glycocholic acid  (cytosol)
   Genes: BAAT

513. 3Alpha-Hydroxysteroid 3-Dehydrogenase (Si-Specific)
   2 NADP + "3a,7a-Dihydroxy-5b-cholestane" ⇌ 2 Hydrogen Ion + 2 NADPH + 7a-Hydroxy-cholestene-3-one  (mitochondrion)

514. Cytochrome P450 27, EC 1.14.13.15
   Oxygen + Hydrogen Ion + NADPH + Cholesterol → Water + NADP + 27-Hydroxycholesterol  (mitochondrion)
   Genes: CYP27A1

515. RE2814M
   NAD + 27-Hydroxycholesterol ⇌ Hydrogen Ion + NADH + 7a-Hydroxy-cholestene-3-one  (mitochondrion)

516. RE2626M
   Water + NADP + "3a,7a,12a-Trihydroxy-5b-cholestan-26-al" ⇌ 2 Hydrogen Ion + NADPH + "3a,7a,12a-Trihydroxy-5b-cholestanoic acid"  (mitochondrion)
   Genes: CYP27A1

517. Aldehyde Dehydrogenase (NAD+)
   2 Hydrogen Ion + NADH + "3a,7a,12a-Trihydroxy-5b-cholestanoic acid" → Water + NAD + "3a,7a,12a-Trihydroxy-5b-cholestan-26-al"  (mitochondrion)
   Genes: ALDH2 or ALDH1B1 or ALDH7A1

518. Palmitoyl Coenzyme A Hydrolase
   Water + Choloyl-CoA → Hydrogen Ion + Coenzyme A + Cholic acid  (cytosol)
   Genes: ACOT6 or ACOT1 or BAAT or ACOT8

519. Palmitoyl Coenzyme A Hydrolase
   Water + Propionyl-CoA → Hydrogen Ion + Coenzyme A + Propionic acid  (mitochondrion)
   Genes: ACOT2 or ACOT7

520. "Cytochrome P450, Family 46, Subfamily A, Polypeptide 1", EC 1.14.13.98
   Oxygen + Hydrogen Ion + NADPH + Cholesterol → Water + NADP + 24-Hydroxycholesterol  (endoplasmic reticulum)
   Genes: CYP46A1

521. Oxysterol 7-Alpha-Hydroxylase, EC 1.14.13.99
   Oxygen + Hydrogen Ion + NADPH + 24-Hydroxycholesterol → Water + NADP + "(24S)-7Alpha,24-Dihydroxycholesterol"  (endoplasmic reticulum)
   Genes: CYP39A1

522. Oxysterol 7Alpha-Hydroxylase, EC 1.14.13.17
   Oxygen + Hydrogen Ion + NADPH + 27-Hydroxycholesterol → Water + NADP + "7-a,27-Dihydroxycholesterol"  (endoplasmic reticulum)
   Genes: CYP7B1

523. Very-Long-Chain-Fatty-Acid Coenzyme A Ligase, EC 6.2.1.7
   Coenzyme A + Adenosine triphosphate + "3a,7a,12a-Trihydroxy-5b-cholestanoic acid" → "(25R)-3alpha,7alpha,12alpha-Trihydroxy-5beta-cholestan-26-oyl-CoA" + Adenosine monophosphate + Pyrophosphate  (compartment x)
   Genes: SLC27A2

524. "3Alpha, 7Alpha-Dihydroxy-5Beta-Cholestan-26-Al:NAD+ Oxidoreductase Bile Acid Biosynthesis"
   Water + NAD + "3a,7a-Dihydroxy-5b-cholestan-26-al" ⇌ 2 Hydrogen Ion + NADH + "3a,7a-Dihydroxycoprostanic acid"  (cytosol)
   Genes: ALDH3A2 or ALDH2 or ALDH1B1 or ALDH9A1 or ALDH7A1

525. RE1807C
   Water + NADP + "3a,7a-Dihydroxy-5b-cholestan-26-al" ⇌ 2 Hydrogen Ion + NADPH + "3a,7a-Dihydroxycoprostanic acid"  (cytosol)

526. "Aldo-Keto Reductase Family 1, Member C4 (Chlordecone Reductase", EC 1.1.1.50
   Hydrogen Ion + NADH + 7a-Hydroxy-5b-cholestan-3-one → NAD + "3a,7a-Dihydroxy-5b-cholestane"  (cytosol)
   Genes: AKR1C4

527. "3Alpha, 7Alpha-Dihydroxy-5Beta-Cholestane:NADP+ Oxidoreductase (B-Specific)"
   NADP + "3a,7a-Dihydroxy-5b-cholestane" ⇌ Hydrogen Ion + NADPH + 7a-Hydroxy-5b-cholestan-3-one  (cytosol)
   Genes: AKR1C4

528. Palmitoyl Coenzyme A Hydrolase
   Water + Propionyl-CoA ⇌ Hydrogen Ion + Coenzyme A + Propionic acid  (cytosol)
   Genes: ACOT6 or ACOT1 or BAAT

529. Cholesterol 25-Hydroxylase, EC 1.14.99.38
   Oxygen + Hydrogen Ion + NADPH + Cholesterol → Water + NADP + 27-Hydroxycholesterol  (cytosol)
   Genes: CH25H

530. " (24R, 25R)-3Alpha, 7Alpha, 12Alpha, 24-Tetrahydroxy-5Beta-Cholestanoyl- Coenzyme A Hydro-Lyase Bile Acid Biosynthesis"
   Water + "3a,7a,12a-Trihydroxy-5b-cholest-24-enoyl-CoA" → "3a,7a,12a,24-Tetrahydroxy-5b-cholestanoyl-CoA"  (compartment x)
   Genes: HSD17B4

531. Hydroxysteroid (17-Beta) Dehydrogenase 4 Bile Acid Biosynthesis
   NAD + "3a,7a,12a,24-Tetrahydroxy-5b-cholestanoyl-CoA" → Hydrogen Ion + NADH + "3a,7a,12a-Trihydroxy-5b-24-oxocholestanoyl-CoA"  (compartment x)
   Genes: HSD17B4

532. Peroxisomal Thiolase 2, EC 2.3.1.176
   Coenzyme A + "3a,7a,12a-Trihydroxy-5b-24-oxocholestanoyl-CoA" → Choloyl-CoA + Propionyl-CoA  (compartment x)
   Genes: SCP2

533. Bile Acid Coenzyme A: Amino Acid N-Acyltransferase, EC 2.3.1.65
   Choloyl-CoA + Taurine → Coenzyme A + Taurocholic acid  (compartment x)
   Genes: BAAT

534. Propanoyl Coenzyme A:Acetyl Coenzyme A C-Acyltransferase Bile Acid Biosynthesis
   4 Hydrogen Ion + Chenodeoxycholoyl-CoA + Propionyl-CoA → Coenzyme A + Water + "3a,7a-Dihydroxy-5b-cholestanoyl-CoA"  (compartment x)
   Genes: (ACAA2 and HADHB) or (HADHB and ACAA1)

535. Propionyl Coenzyme A C2-Trimethyltridecanoyltransferase, EC 2.3.1.154
   Coenzyme A + Oxygen + "3a,7a-Dihydroxy-5b-cholestanoyl-CoA" → Water + Chenodeoxycholoyl-CoA + Propionyl-CoA  (compartment x)
   Genes: SCP2

536. Palmitoyl Coenzyme A Hydrolase
   Water + Choloyl-CoA → Hydrogen Ion + Coenzyme A + Cholic acid  (cytosol)
   Genes: ACOT6 or ACOT1 or BAAT or ACOT8

537. RE2112C
   Water + NADP + Cholic acid → Oxygen + Hydrogen Ion + NADPH + Deoxycholic acid  (cytosol)

538. Cholate Coenzyme A Ligase, EC 6.2.1.7
   Adenosine triphosphate + Coenzyme A + "3a,7a,12a-Trihydroxy-5b-cholestanoic acid" → Adenosine monophosphate + Pyrophosphate + "(25R)-3alpha,7alpha,12alpha-Trihydroxy-5beta-cholestan-26-oyl-CoA"  (cytosol)
   Genes: SLC27A5 or SLC27A2

539. Propanoyl Coenzyme A C-Acyltransferase, EC 2.3.1.176, 2.3.1.16
   Coenzyme A + "3a,7a,12a-Trihydroxy-5b-24-oxocholestanoyl-CoA" → Propionyl-CoA + Choloyl-CoA  (mitochondrion)
   Genes: ACAA1 or SCP2 or MYO5B

540. Oxysterol 7Alpha-Hydroxylase, EC 1.14.13.17
   Oxygen + Hydrogen Ion + NADPH + 27-Hydroxycholesterol → Water + NADP + "7-a,27-Dihydroxycholesterol"  (endoplasmic reticulum)
   Genes: CYP7B1

541. "3Alpha, 7Alpha-Dihydroxy-5Beta-Cholestan-26-Al:NAD+ Oxidoreductase Bile Acid Biosynthesis"
   Water + NAD + "3a,7a-Dihydroxy-5b-cholestan-26-al" ⇌ 2 Hydrogen Ion + NADH + "3a,7a-Dihydroxycoprostanic acid"  (cytosol)
   Genes: ALDH3A2 or ALDH2 or ALDH1B1 or ALDH9A1 or ALDH7A1

542. RE1807C
   Water + NADP + "3a,7a-Dihydroxy-5b-cholestan-26-al" ⇌ 2 Hydrogen Ion + NADPH + "3a,7a-Dihydroxycoprostanic acid"  (cytosol)

543. Cholesterol 25-Hydroxylase, EC 1.14.99.38
   Oxygen + Hydrogen Ion + NADPH + Cholesterol → Water + NADP + 27-Hydroxycholesterol  (cytosol)
   Genes: CH25H

544. Palmitoyl Coenzyme A Hydrolase
   Water + Propionyl-CoA → Hydrogen Ion + Coenzyme A + Propionic acid  (mitochondrion)
   Genes: ACOT2 or ACOT7

545. "Hydroxy-Delta-5-Steroid Dehydrogenase, 3 Beta- And Steroid Delta-Isomerase 7", EC 1.1.1.181
   NADP + 7a-Hydroxycholesterol → Hydrogen Ion + NADPH + 7a-Hydroxy-cholestene-3-one  (endoplasmic reticulum)
   Genes: HSD3B7

546. Oxysterol 7-Alpha-Hydroxylase, EC 1.14.13.99
   Oxygen + Hydrogen Ion + NADPH + 24-Hydroxycholesterol → Water + NADP + "(24S)-7Alpha,24-Dihydroxycholesterol"  (endoplasmic reticulum)
   Genes: CYP39A1

547. "Cytochrome P450, Family 46, Subfamily A, Polypeptide 1", EC 1.14.13.98
   Oxygen + Hydrogen Ion + NADPH + Cholesterol → Water + NADP + 24-Hydroxycholesterol  (endoplasmic reticulum)
   Genes: CYP46A1

548. Oxysterol 7Alpha-Hydroxylase, EC 1.14.13.17
   Oxygen + Hydrogen Ion + NADPH + 27-Hydroxycholesterol → Water + NADP + "7-a,27-Dihydroxycholesterol"  (endoplasmic reticulum)
   Genes: CYP7B1

549. Steroid Delta-Isomerase, EC 5.3.3.1
   NAD + 7a-Hydroxycholesterol ⇌ Hydrogen Ion + NADH + 7a-Hydroxy-cholestene-3-one  (endoplasmic reticulum)
   Genes: HSD3B1 or HSD3B2

550. Xanthosine-5-Phosphate:Ammonia Ligase (AMP-Forming), EC 6.3.4.1
   Ammonia + Adenosine triphosphate + Xanthylic acid → 2 Hydrogen Ion + Adenosine monophosphate + Pyrophosphate + Guanosine monophosphate  (cytosol)
   Genes: GMPS

551. "Aldo-Keto Reductase Family 1, Member C4 (Chlordecone Reductase", EC 1.1.1.50
   Hydrogen Ion + NADH + "7a,12a-Dihydroxy-5b-cholestan-3-one" → NAD + "5-b-Cholestane-3a ,7a ,12a-triol"  (cytosol)
   Genes: AKR1C4

552. "3Alpha, 7Alpha, 12Alpha-Trihydroxy-5Beta-Cholestane:NADP+ Oxidoreductase (B-Specific)"
   NADP + "5-b-Cholestane-3a ,7a ,12a-triol" ⇌ Hydrogen Ion + NADPH + "7a,12a-Dihydroxy-5b-cholestan-3-one"  (cytosol)
   Genes: AKR1C4

553. Palmitoyl Coenzyme A Hydrolase
   Water + Propionyl-CoA → Hydrogen Ion + Coenzyme A + Propionic acid  (mitochondrion)
   Genes: ACOT2 or ACOT7

554. Cytochrome P450 27, EC 1.14.13.15
   Oxygen + Hydrogen Ion + NADPH + Cholesterol → Water + NADP + 27-Hydroxycholesterol  (mitochondrion)
   Genes: CYP27A1

555. Ursodeoxycholic acid sulfotransferase
   Phosphoadenosine phosphosulfate + Ursodeoxycholic acid → Hydrogen Ion + "Adenosine 3',5'-diphosphate" + Ursodeoxycholic acid 3-sulfate  (cytosol)
   Genes: SULT2A1

556. "Cytochrome P450, Family 46, Subfamily A, Polypeptide 1", EC 1.14.13.98
   Oxygen + Hydrogen Ion + NADPH + Cholesterol → Water + NADP + 24-Hydroxycholesterol  (endoplasmic reticulum)
   Genes: CYP46A1

557. Oxysterol 7-Alpha-Hydroxylase, EC 1.14.13.99
   Oxygen + Hydrogen Ion + NADPH + 24-Hydroxycholesterol → Water + NADP + "(24S)-7Alpha,24-Dihydroxycholesterol"  (endoplasmic reticulum)
   Genes: CYP39A1

558. Oxysterol 7Alpha-Hydroxylase, EC 1.14.13.17
   Oxygen + Hydrogen Ion + NADPH + 27-Hydroxycholesterol → Water + NADP + "7-a,27-Dihydroxycholesterol"  (endoplasmic reticulum)
   Genes: CYP7B1

559. Xanthosine-5-Phosphate:Ammonia Ligase (AMP-Forming), EC 6.3.4.1
   Ammonia + Adenosine triphosphate + Xanthylic acid → 2 Hydrogen Ion + Adenosine monophosphate + Pyrophosphate + Guanosine monophosphate  (cytosol)
   Genes: GMPS

560. 3-dehydrocholic acid formation
   Oxygen + Hydrogen Ion + NADPH + Cholic acid → 2 Water + NADP + "3-Dehydrocholic acid; 3oxo-7alpha,12alpha-Dihydroxy-5beta-cholan-24-oic acid"  (cytosol)
   Genes: CYP3A4

561. Palmitoyl Coenzyme A Hydrolase
   Water + Choloyl-CoA → Hydrogen Ion + Coenzyme A + Cholic acid  (cytosol)
   Genes: ACOT6 or ACOT1 or BAAT or ACOT8

562. Cholate Coenzyme A Ligase, EC 6.2.1.7
   Adenosine triphosphate + Coenzyme A + "3a,7a,12a-Trihydroxy-5b-cholestanoic acid" → Adenosine monophosphate + Pyrophosphate + "(25R)-3alpha,7alpha,12alpha-Trihydroxy-5beta-cholestan-26-oyl-CoA"  (cytosol)
   Genes: SLC27A5 or SLC27A2

563. Propanoyl Coenzyme A C-Acyltransferase, EC 2.3.1.176, 2.3.1.16
   Coenzyme A + "3a,7a,12a-Trihydroxy-5b-24-oxocholestanoyl-CoA" → Propionyl-CoA + Choloyl-CoA  (mitochondrion)
   Genes: ACAA1 or SCP2 or MYO5B

564. Palmitoyl Coenzyme A Hydrolase
   Water + Propionyl-CoA → Hydrogen Ion + Coenzyme A + Propionic acid  (mitochondrion)
   Genes: ACOT2 or ACOT7

565. Cytochrome P450 27, EC 1.14.13.15
   Oxygen + Hydrogen Ion + NADPH + Cholesterol → Water + NADP + 27-Hydroxycholesterol  (mitochondrion)
   Genes: CYP27A1

566. Cytochrome P450 27, EC 1.14.13.15
   Oxygen + Hydrogen Ion + NADPH + Cholesterol → Water + NADP + 27-Hydroxycholesterol  (mitochondrion)
   Genes: CYP27A1

567. "Cytochrome P450, Family 46, Subfamily A, Polypeptide 1", EC 1.14.13.98
   Oxygen + Hydrogen Ion + NADPH + Cholesterol → Water + NADP + 24-Hydroxycholesterol  (endoplasmic reticulum)
   Genes: CYP46A1

568. Oxysterol 7-Alpha-Hydroxylase, EC 1.14.13.99
   Oxygen + Hydrogen Ion + NADPH + 24-Hydroxycholesterol → Water + NADP + "(24S)-7Alpha,24-Dihydroxycholesterol"  (endoplasmic reticulum)
   Genes: CYP39A1

569. Oxysterol 7Alpha-Hydroxylase, EC 1.14.13.17
   Oxygen + Hydrogen Ion + NADPH + 27-Hydroxycholesterol → Water + NADP + "7-a,27-Dihydroxycholesterol"  (endoplasmic reticulum)
   Genes: CYP7B1

570. Xanthosine-5-Phosphate:Ammonia Ligase (AMP-Forming), EC 6.3.4.1
   Ammonia + Adenosine triphosphate + Xanthylic acid → 2 Hydrogen Ion + Adenosine monophosphate + Pyrophosphate + Guanosine monophosphate  (cytosol)
   Genes: GMPS

571. Palmitoyl Coenzyme A Hydrolase
   Water + Propionyl-CoA ⇌ Hydrogen Ion + Coenzyme A + Propionic acid  (cytosol)
   Genes: ACOT6 or ACOT1 or BAAT

572. "Aldo-Keto Reductase Family 1, Member C4 (Chlordecone Reductase", EC 1.1.1.50
   Hydrogen Ion + NADH + "7a,12a-Dihydroxy-5b-cholestan-3-one" → NAD + "5-b-Cholestane-3a ,7a ,12a-triol"  (cytosol)
   Genes: AKR1C4

573. "3Alpha, 7Alpha, 12Alpha-Trihydroxy-5Beta-Cholestane:NADP+ Oxidoreductase (B-Specific)"
   NADP + "5-b-Cholestane-3a ,7a ,12a-triol" ⇌ Hydrogen Ion + NADPH + "7a,12a-Dihydroxy-5b-cholestan-3-one"  (cytosol)
   Genes: AKR1C4

574. Palmitoyl Coenzyme A Hydrolase
   Water + Choloyl-CoA → Hydrogen Ion + Coenzyme A + Cholic acid  (cytosol)
   Genes: ACOT6 or ACOT1 or BAAT or ACOT8

575. Cholate Coenzyme A Ligase, EC 6.2.1.7
   Adenosine triphosphate + Coenzyme A + "3a,7a,12a-Trihydroxy-5b-cholestanoic acid" → Adenosine monophosphate + Pyrophosphate + "(25R)-3alpha,7alpha,12alpha-Trihydroxy-5beta-cholestan-26-oyl-CoA"  (cytosol)
   Genes: SLC27A5 or SLC27A2

576. Propanoyl Coenzyme A C-Acyltransferase, EC 2.3.1.176, 2.3.1.16
   Coenzyme A + "3a,7a,12a-Trihydroxy-5b-24-oxocholestanoyl-CoA" → Propionyl-CoA + Choloyl-CoA  (mitochondrion)
   Genes: ACAA1 or SCP2 or MYO5B

577. Cytochrome P450 27, EC 1.14.13.15
   Oxygen + Hydrogen Ion + NADPH + Cholesterol → Water + NADP + 27-Hydroxycholesterol  (mitochondrion)
   Genes: CYP27A1

578. "Cytochrome P450, Family 46, Subfamily A, Polypeptide 1", EC 1.14.13.98
   Oxygen + Hydrogen Ion + NADPH + Cholesterol → Water + NADP + 24-Hydroxycholesterol  (endoplasmic reticulum)
   Genes: CYP46A1

579. Oxysterol 7-Alpha-Hydroxylase, EC 1.14.13.99
   Oxygen + Hydrogen Ion + NADPH + 24-Hydroxycholesterol → Water + NADP + "(24S)-7Alpha,24-Dihydroxycholesterol"  (endoplasmic reticulum)
   Genes: CYP39A1

580. Oxysterol 7Alpha-Hydroxylase, EC 1.14.13.17
   Oxygen + Hydrogen Ion + NADPH + 27-Hydroxycholesterol → Water + NADP + "7-a,27-Dihydroxycholesterol"  (endoplasmic reticulum)
   Genes: CYP7B1

581. Choloyl Coenzyme A:Glycine N-Choloyltransferase Bile Acid Biosynthesis, EC 2.3.1.65
   Taurine + Choloyl-CoA ⇌ Coenzyme A + Taurocholic acid  (cytosol)
   Genes: BAAT

582. Palmitoyl Coenzyme A Hydrolase
   Water + Choloyl-CoA → Hydrogen Ion + Coenzyme A + Cholic acid  (cytosol)
   Genes: ACOT6 or ACOT1 or BAAT or ACOT8

583. "Aldo-Keto Reductase Family 1, Member C4 (Chlordecone Reductase", EC 1.1.1.50
   Hydrogen Ion + NADH + 7a-Hydroxy-5b-cholestan-3-one → NAD + "3a,7a-Dihydroxy-5b-cholestane"  (cytosol)
   Genes: AKR1C4

584. "3Alpha, 7Alpha-Dihydroxy-5Beta-Cholestane:NADP+ Oxidoreductase (B-Specific)"
   NADP + "3a,7a-Dihydroxy-5b-cholestane" ⇌ Hydrogen Ion + NADPH + 7a-Hydroxy-5b-cholestan-3-one  (cytosol)
   Genes: AKR1C4

585. Palmitoyl Coenzyme A Hydrolase
   Water + Propionyl-CoA ⇌ Hydrogen Ion + Coenzyme A + Propionic acid  (cytosol)
   Genes: ACOT6 or ACOT1 or BAAT

586. Cholate Coenzyme A Ligase, EC 6.2.1.7
   Adenosine triphosphate + Coenzyme A + "3a,7a,12a-Trihydroxy-5b-cholestanoic acid" → Adenosine monophosphate + Pyrophosphate + "(25R)-3alpha,7alpha,12alpha-Trihydroxy-5beta-cholestan-26-oyl-CoA"  (cytosol)
   Genes: SLC27A5 or SLC27A2

587. Propanoyl Coenzyme A C-Acyltransferase, EC 2.3.1.176, 2.3.1.16
   Coenzyme A + "3a,7a,12a-Trihydroxy-5b-24-oxocholestanoyl-CoA" → Propionyl-CoA + Choloyl-CoA  (mitochondrion)
   Genes: ACAA1 or SCP2 or MYO5B

588. "Hydroxy-Delta-5-Steroid Dehydrogenase, 3 Beta- And Steroid Delta-Isomerase 7", EC 1.1.1.181
   NADP + 7a-Hydroxycholesterol → Hydrogen Ion + NADPH + 7a-Hydroxy-cholestene-3-one  (endoplasmic reticulum)
   Genes: HSD3B7

589. Oxysterol 7-Alpha-Hydroxylase, EC 1.14.13.99
   Oxygen + Hydrogen Ion + NADPH + 24-Hydroxycholesterol → Water + NADP + "(24S)-7Alpha,24-Dihydroxycholesterol"  (endoplasmic reticulum)
   Genes: CYP39A1

590. "Cytochrome P450, Family 46, Subfamily A, Polypeptide 1", EC 1.14.13.98
   Oxygen + Hydrogen Ion + NADPH + Cholesterol → Water + NADP + 24-Hydroxycholesterol  (endoplasmic reticulum)
   Genes: CYP46A1

591. Oxysterol 7Alpha-Hydroxylase, EC 1.14.13.17
   Oxygen + Hydrogen Ion + NADPH + 27-Hydroxycholesterol → Water + NADP + "7-a,27-Dihydroxycholesterol"  (endoplasmic reticulum)
   Genes: CYP7B1

592. Steroid Delta-Isomerase, EC 5.3.3.1
   NAD + 7a-Hydroxycholesterol ⇌ Hydrogen Ion + NADH + 7a-Hydroxy-cholestene-3-one  (endoplasmic reticulum)
   Genes: HSD3B1 or HSD3B2

593. Cytochrome P450 27, EC 1.14.13.15
   Oxygen + Hydrogen Ion + NADPH + Cholesterol → Water + NADP + 27-Hydroxycholesterol  (mitochondrion)
   Genes: CYP27A1

594. Palmitoyl Coenzyme A Hydrolase
   Water + Choloyl-CoA → Hydrogen Ion + Coenzyme A + Cholic acid  (cytosol)
   Genes: ACOT6 or ACOT1 or BAAT or ACOT8

595. Palmitoyl Coenzyme A Hydrolase
   Water + Propionyl-CoA ⇌ Hydrogen Ion + Coenzyme A + Propionic acid  (cytosol)
   Genes: ACOT6 or ACOT1 or BAAT

596. Delta4-3-Oxosteroid 5Beta-Reductase, EC 1.3.1.3
   Hydrogen Ion + NADPH + "7Alpha,26-Dihydroxycholest-4-En-3-One" → NADP + "7Alpha,26-Dihydroxy-5Beta-Cholestan-3-One"  (cytosol)
   Genes: AKR1D1

597. 3Alpha-Hydroxysteroid 3-Dehydrogenase (Si-Specific), EC 1.1.1.50
   Hydrogen Ion + NADPH + "7Alpha,26-Dihydroxy-5Beta-Cholestan-3-One" → NADP + "3 alpha,7 alpha,26-Trihydroxy-5beta-cholestane"  (cytosol)
   Genes: AKR1C4

598. Cholate Coenzyme A Ligase, EC 6.2.1.7
   Adenosine triphosphate + Coenzyme A + "3a,7a,12a-Trihydroxy-5b-cholestanoic acid" → Adenosine monophosphate + Pyrophosphate + "(25R)-3alpha,7alpha,12alpha-Trihydroxy-5beta-cholestan-26-oyl-CoA"  (cytosol)
   Genes: SLC27A5 or SLC27A2

599. Propanoyl Coenzyme A C-Acyltransferase, EC 2.3.1.176, 2.3.1.16
   Coenzyme A + "3a,7a,12a-Trihydroxy-5b-24-oxocholestanoyl-CoA" → Propionyl-CoA + Choloyl-CoA  (mitochondrion)
   Genes: ACAA1 or SCP2 or MYO5B

600. "Cholest-5-Ene-3Beta, 7Alpha-Diol 3Beta-Dehydrogenase", EC 1.1.1.181
   NAD + "7-a,27-Dihydroxycholesterol" → Hydrogen Ion + NADH + "7Alpha,26-Dihydroxycholest-4-En-3-One"  (cytosol)
   Genes: HSD3B7

601. Very-Long-Chain-Fatty-Acid Coenzyme A Ligase, EC 6.2.1.7
   Coenzyme A + Adenosine triphosphate + "3a,7a-Dihydroxycoprostanic acid" → "3a,7a-Dihydroxy-5b-cholestanoyl-CoA" + Adenosine monophosphate + Pyrophosphate  (compartment x)
   Genes: SLC27A2 or SLC27A5

602. Alpha-Methylacyl Coenzyme A Racemase (Reductase)
   0.5 Oxygen + "3a,7a-Dihydroxy-5b-cholestanoyl-CoA" → "3a,7a-Dihydroxy-5b-cholest-24-enoyl-CoA" + Water  (compartment x)
   Genes: AMACR or AMACR

603. "Acyl-Coenzyme A Oxidase 2, Branched Chain"
   0.5 Oxygen + FADH + "3a,7a-Dihydroxy-5b-cholest-24-enoyl-CoA" → FAD + "3a,7a,12a-Trihydroxy-5b-cholestanoyl-CoA"  (compartment x)
   Genes: ACOX2

604. Hydroxysteroid (17-Beta) Dehydrogenase 4
   2 Hydrogen Ion + Oxygen + "3a,7a,12a-Trihydroxy-5b-cholestanoyl-CoA" + 2 NADPH → "3a,7a-Dihydroxy-5b-cholest-24-enoyl-CoA" + 3 Water + 2 NADP  (compartment x)
   Genes: HSD17B4

605. Peroxisomal Thiolase 2, EC 2.7.7.4
   8 Coenzyme A + 7 "3a,7a-Dihydroxy-5b-cholest-24-enoyl-CoA" + 2 Water + 3 Carbon dioxide → 7 Chenodeoxyglycocholoyl Coenzyme A + 8 Propionyl-CoA  (compartment x)
   Genes: SCP2

606. Bile Acid Coenzyme A: Amino Acid N-Acyltransferase, EC 2.3.1.65
   Glycine + Chenodeoxyglycocholoyl Coenzyme A → Coenzyme A + Chenodeoxycholic acid glycine conjugate  (compartment x)
   Genes: BAAT

607. Propanoyl Coenzyme A:Acetyl Coenzyme A C-Acyltransferase Bile Acid Biosynthesis
   4 Hydrogen Ion + Chenodeoxycholoyl-CoA + Propionyl-CoA → Coenzyme A + Water + "3a,7a-Dihydroxy-5b-cholestanoyl-CoA"  (compartment x)
   Genes: (ACAA2 and HADHB) or (HADHB and ACAA1)

608. Very-Long-Chain-Fatty-Acid Coenzyme A Ligase, EC 6.2.1.7
   Coenzyme A + Adenosine triphosphate + "3a,7a,12a-Trihydroxy-5b-cholestanoic acid" → "(25R)-3alpha,7alpha,12alpha-Trihydroxy-5beta-cholestan-26-oyl-CoA" + Adenosine monophosphate + Pyrophosphate  (compartment x)
   Genes: SLC27A2

609. Alpha-Methylacyl Coenzyme A Racemase
   "(25R)-3alpha,7alpha,12alpha-Trihydroxy-5beta-cholestan-26-oyl-CoA" → "(25S)-3Alpha,7Alpha,12Alpha-Trihydroxy-5Beta-Cholestan-26-Oyl Coenzyme A"  (compartment x)
   Genes: AMACR or AMACR

610. "Acyl-Coenzyme A Oxidase 2, Branched Chain"
   Oxygen + FADH + "(25S)-3Alpha,7Alpha,12Alpha-Trihydroxy-5Beta-Cholestan-26-Oyl Coenzyme A" → FAD + 2 Water + "3a,7a,12a-Trihydroxy-5b-cholest-24-enoyl-CoA"  (compartment x)
   Genes: ACOX2

611. Hydroxysteroid (17-Beta) Dehydrogenase 4
   Hydrogen Ion + Oxygen + "3a,7a,12a-Trihydroxy-5b-cholest-24-enoyl-CoA" + NADPH → Water + NADP + "3a,7a,12a-Trihydroxy-5b-24-oxocholestanoyl-CoA"  (compartment x)
   Genes: HSD17B4

612. Peroxisomal Thiolase 2, EC 2.3.1.176
   Coenzyme A + "3a,7a,12a-Trihydroxy-5b-24-oxocholestanoyl-CoA" → Choloyl-CoA + Propionyl-CoA  (compartment x)
   Genes: SCP2

613. " (24R, 25R)-3Alpha, 7Alpha, 12Alpha, 24-Tetrahydroxy-5Beta-Cholestanoyl- Coenzyme A Hydro-Lyase Bile Acid Biosynthesis"
   Water + "3a,7a,12a-Trihydroxy-5b-cholest-24-enoyl-CoA" → "3a,7a,12a,24-Tetrahydroxy-5b-cholestanoyl-CoA"  (compartment x)
   Genes: HSD17B4

614. Hydroxysteroid (17-Beta) Dehydrogenase 4 Bile Acid Biosynthesis
   NAD + "3a,7a,12a,24-Tetrahydroxy-5b-cholestanoyl-CoA" → Hydrogen Ion + NADH + "3a,7a,12a-Trihydroxy-5b-24-oxocholestanoyl-CoA"  (compartment x)
   Genes: HSD17B4

615. "Acyl-Coenzyme A Dehydrogenase Family, Member 9 Bile Acid Biosynthesis"
   Oxygen + "(25R)-3alpha,7alpha,12alpha-Trihydroxy-5beta-cholestan-26-oyl-CoA" → Hydrogen peroxide + "3a,7a,12a-Trihydroxy-5b-cholest-24-enoyl-CoA"  (compartment x)
   Genes: ACAD9

616. Glycine N-Choloyltransferase
   Glycine + Chenodeoxycholoyl-CoA ⇌ Coenzyme A + Chenodeoxycholic acid glycine conjugate  (cytosol)
   Genes: BAAT

617. Palmitoyl Coenzyme A Hydrolase
   Water + Choloyl-CoA → Hydrogen Ion + Coenzyme A + Cholic acid  (cytosol)
   Genes: ACOT6 or ACOT1 or BAAT or ACOT8

618. RE2112C
   Water + NADP + Cholic acid → Oxygen + Hydrogen Ion + NADPH + Deoxycholic acid  (cytosol)

619. "Aldo-Keto Reductase Family 1, Member C4 (Chlordecone Reductase", EC 1.1.1.50
   Hydrogen Ion + NADH + 7a-Hydroxy-5b-cholestan-3-one → NAD + "3a,7a-Dihydroxy-5b-cholestane"  (cytosol)
   Genes: AKR1C4

620. "Aldo-Keto Reductase Family 1, Member C4 (Chlordecone Reductase", EC 1.1.1.50
   Hydrogen Ion + NADH + "7a,12a-Dihydroxy-5b-cholestan-3-one" → NAD + "5-b-Cholestane-3a ,7a ,12a-triol"  (cytosol)
   Genes: AKR1C4

621. "5Beta-Cholestane-3Alpha, 7Alpha, 12Alpha-Triol, NADPH:Oxygen Oxidoreductase (26-Hydroxylating) Bile Acid Biosynthesis"
   Oxygen + Hydrogen Ion + NADPH + "5-b-Cholestane-3a ,7a ,12a-triol" → Water + NADP + 27-Deoxy-5b-cyprinol  (cytosol)
   Genes: CYP27A1

622. RE2625C
   NAD + 27-Deoxy-5b-cyprinol ⇌ Hydrogen Ion + NADH + "3a,7a,12a-Trihydroxy-5b-cholestan-26-al"  (cytosol)

623. RE2626C
   Water + NADP + "3a,7a,12a-Trihydroxy-5b-cholestan-26-al" ⇌ 2 Hydrogen Ion + NADPH + "3a,7a,12a-Trihydroxy-5b-cholestanoic acid"  (cytosol)

624. "Aldo-Keto Reductase Family 1, Member D1 (Delta 4-3-Ketosteroid-5-Beta-Reductase)", EC 1.3.99.6
   Hydrogen Ion + NADPH + 7a-Hydroxy-cholestene-3-one → NADP + 7a-Hydroxy-5b-cholestan-3-one  (cytosol)
   Genes: AKR1D1

625. "Aldo-Keto Reductase Family 1, Member D1 (Delta 4-3-Ketosteroid-5-Beta-Reductase)", EC 1.3.99.6
   Hydrogen Ion + NADPH + "7a,12a-Dihydroxy-cholestene-3-one" → NADP + "7a,12a-Dihydroxy-5b-cholestan-3-one"  (cytosol)
   Genes: AKR1D1

626. "3Alpha, 7Alpha, 12Alpha-Trihydroxy-5Beta-Cholestane:NADP+ Oxidoreductase (B-Specific)"
   NADP + "5-b-Cholestane-3a ,7a ,12a-triol" ⇌ Hydrogen Ion + NADPH + "7a,12a-Dihydroxy-5b-cholestan-3-one"  (cytosol)
   Genes: AKR1C4

627. Aldehyde Dehydrogenase (NAD+)
   2 Hydrogen Ion + NADH + "3a,7a,12a-Trihydroxy-5b-cholestanoic acid" ⇌ Water + NAD + "3a,7a,12a-Trihydroxy-5b-cholestan-26-al"  (cytosol)
   Genes: ALDH9A1 or ALDH3A1

628. Cholesterol 25-Hydroxylase, EC 1.14.99.38
   Oxygen + Hydrogen Ion + NADPH + Cholesterol → Water + NADP + 27-Hydroxycholesterol  (cytosol)
   Genes: CH25H

629. Palmitoyl Coenzyme A Hydrolase
   Water + Propionyl-CoA ⇌ Hydrogen Ion + Coenzyme A + Propionic acid  (cytosol)
   Genes: ACOT6 or ACOT1 or BAAT

630. Cholate Coenzyme A Ligase, EC 6.2.1.7
   Adenosine triphosphate + Coenzyme A + "3a,7a,12a-Trihydroxy-5b-cholestanoic acid" → Adenosine monophosphate + Pyrophosphate + "(25R)-3alpha,7alpha,12alpha-Trihydroxy-5beta-cholestan-26-oyl-CoA"  (cytosol)
   Genes: SLC27A5 or SLC27A2

631. Palmitoyl Coenzyme A Hydrolase, EC 3.1.2.27
   Water + Chenodeoxycholoyl-CoA → Hydrogen Ion + Coenzyme A + Chenodeoxycholic acid  (cytosol)
   Genes: ACOT6 or ACOT1 or BAAT

632. RE2814R
   NAD + 27-Hydroxycholesterol ⇌ Hydrogen Ion + NADH + 7a-Hydroxy-cholestene-3-one  (endoplasmic reticulum)

633. Oxysterol 7-Alpha-Hydroxylase, EC 1.14.13.99
   Oxygen + Hydrogen Ion + NADPH + 24-Hydroxycholesterol → Water + NADP + "(24S)-7Alpha,24-Dihydroxycholesterol"  (endoplasmic reticulum)
   Genes: CYP39A1

634. "Cytochrome P450, Family 46, Subfamily A, Polypeptide 1", EC 1.14.13.98
   Oxygen + Hydrogen Ion + NADPH + Cholesterol → Water + NADP + 24-Hydroxycholesterol  (endoplasmic reticulum)
   Genes: CYP46A1

635. "Cytochrome P450, Family 7, Subfamily A, Polypeptide 1", EC 1.14.13.17
   Oxygen + Hydrogen Ion + NADPH + Cholesterol → Water + NADP + 7a-Hydroxycholesterol  (endoplasmic reticulum)
   Genes: CYP7A1

636. "Hydroxy-Delta-5-Steroid Dehydrogenase, 3 Beta- And Steroid Delta-Isomerase 7", EC 1.1.1.181
   NADP + 7a-Hydroxycholesterol → Hydrogen Ion + NADPH + 7a-Hydroxy-cholestene-3-one  (endoplasmic reticulum)
   Genes: HSD3B7

637. Oxysterol 7Alpha-Hydroxylase, EC 1.14.13.17
   Oxygen + Hydrogen Ion + NADPH + 27-Hydroxycholesterol → Water + NADP + "7-a,27-Dihydroxycholesterol"  (endoplasmic reticulum)
   Genes: CYP7B1

638. Sterol 12-Alpha-Hydroxylase, EC 1.14.13.95
   Oxygen + Hydrogen Ion + NADPH + 7a-Hydroxy-cholestene-3-one → Water + NADP + "7a,12a-Dihydroxy-cholestene-3-one"  (endoplasmic reticulum)
   Genes: CYP8B1

639. Sterol 12-Alpha-Hydroxylase (NADH)
   Oxygen + Hydrogen Ion + NADH + 7a-Hydroxy-cholestene-3-one → Water + NAD + "7a,12a-Dihydroxy-cholestene-3-one"  (endoplasmic reticulum)
   Genes: CYP8B1

640. Propanoyl Coenzyme A C-Acyltransferase, EC 2.3.1.176, 2.3.1.16
   Coenzyme A + "3a,7a,12a-Trihydroxy-5b-24-oxocholestanoyl-CoA" → Propionyl-CoA + Choloyl-CoA  (mitochondrion)
   Genes: ACAA1 or SCP2 or MYO5B

641. "Hydroxy-Delta-5-Steroid Dehydrogenase, 3 Beta- And Steroid Delta-Isomerase 7", EC 1.1.1.181
   NADP + 7a-Hydroxycholesterol → Hydrogen Ion + NADPH + 7a-Hydroxy-cholestene-3-one  (endoplasmic reticulum)
   Genes: HSD3B7

642. Oxysterol 7-Alpha-Hydroxylase, EC 1.14.13.99
   Oxygen + Hydrogen Ion + NADPH + 24-Hydroxycholesterol → Water + NADP + "(24S)-7Alpha,24-Dihydroxycholesterol"  (endoplasmic reticulum)
   Genes: CYP39A1

643. "Cytochrome P450, Family 46, Subfamily A, Polypeptide 1", EC 1.14.13.98
   Oxygen + Hydrogen Ion + NADPH + Cholesterol → Water + NADP + 24-Hydroxycholesterol  (endoplasmic reticulum)
   Genes: CYP46A1

644. Oxysterol 7Alpha-Hydroxylase, EC 1.14.13.17
   Oxygen + Hydrogen Ion + NADPH + 27-Hydroxycholesterol → Water + NADP + "7-a,27-Dihydroxycholesterol"  (endoplasmic reticulum)
   Genes: CYP7B1

645. Steroid Delta-Isomerase, EC 5.3.3.1
   NAD + 7a-Hydroxycholesterol ⇌ Hydrogen Ion + NADH + 7a-Hydroxy-cholestene-3-one  (endoplasmic reticulum)
   Genes: HSD3B1 or HSD3B2

646. Cytochrome P450 27, EC 1.14.13.15
   Oxygen + Hydrogen Ion + NADPH + Cholesterol → Water + NADP + 27-Hydroxycholesterol  (mitochondrion)
   Genes: CYP27A1

647. Choloyl Coenzyme A:Glycine N-Choloyltransferase Bile Acid Biosynthesis, EC 2.3.1.65
   Taurine + Choloyl-CoA ⇌ Coenzyme A + Taurocholic acid  (cytosol)
   Genes: BAAT

648. Palmitoyl Coenzyme A Hydrolase
   Water + Propionyl-CoA ⇌ Hydrogen Ion + Coenzyme A + Propionic acid  (cytosol)
   Genes: ACOT6 or ACOT1 or BAAT

649. "Aldo-Keto Reductase Family 1, Member C4 (Chlordecone Reductase", EC 1.1.1.50
   Hydrogen Ion + NADH + 7a-Hydroxy-5b-cholestan-3-one → NAD + "3a,7a-Dihydroxy-5b-cholestane"  (cytosol)
   Genes: AKR1C4

650. "3Alpha, 7Alpha-Dihydroxy-5Beta-Cholestane:NADP+ Oxidoreductase (B-Specific)"
   NADP + "3a,7a-Dihydroxy-5b-cholestane" ⇌ Hydrogen Ion + NADPH + 7a-Hydroxy-5b-cholestan-3-one  (cytosol)
   Genes: AKR1C4

651. Cholate Coenzyme A Ligase, EC 6.2.1.7
   Adenosine triphosphate + Coenzyme A + "3a,7a,12a-Trihydroxy-5b-cholestanoic acid" → Adenosine monophosphate + Pyrophosphate + "(25R)-3alpha,7alpha,12alpha-Trihydroxy-5beta-cholestan-26-oyl-CoA"  (cytosol)
   Genes: SLC27A5 or SLC27A2

652. Propanoyl Coenzyme A C-Acyltransferase, EC 2.3.1.176, 2.3.1.16
   Coenzyme A + "3a,7a,12a-Trihydroxy-5b-24-oxocholestanoyl-CoA" → Propionyl-CoA + Choloyl-CoA  (mitochondrion)
   Genes: ACAA1 or SCP2 or MYO5B

653. "Cytochrome P450, Family 46, Subfamily A, Polypeptide 1", EC 1.14.13.98
   Oxygen + Hydrogen Ion + NADPH + Cholesterol → Water + NADP + 24-Hydroxycholesterol  (endoplasmic reticulum)
   Genes: CYP46A1

654. Oxysterol 7-Alpha-Hydroxylase, EC 1.14.13.99
   Oxygen + Hydrogen Ion + NADPH + 24-Hydroxycholesterol → Water + NADP + "(24S)-7Alpha,24-Dihydroxycholesterol"  (endoplasmic reticulum)
   Genes: CYP39A1

655. Oxysterol 7Alpha-Hydroxylase, EC 1.14.13.17
   Oxygen + Hydrogen Ion + NADPH + 27-Hydroxycholesterol → Water + NADP + "7-a,27-Dihydroxycholesterol"  (endoplasmic reticulum)
   Genes: CYP7B1

656. "3Alpha, 7Alpha-Dihydroxy-5Beta-Cholestan-26-Al:NAD+ Oxidoreductase Bile Acid Biosynthesis"
   Water + NAD + "3a,7a-Dihydroxy-5b-cholestan-26-al" ⇌ 2 Hydrogen Ion + NADH + "3a,7a-Dihydroxycoprostanic acid"  (cytosol)
   Genes: ALDH3A2 or ALDH2 or ALDH1B1 or ALDH9A1 or ALDH7A1

657. RE1807C
   Water + NADP + "3a,7a-Dihydroxy-5b-cholestan-26-al" ⇌ 2 Hydrogen Ion + NADPH + "3a,7a-Dihydroxycoprostanic acid"  (cytosol)

658. "Aldo-Keto Reductase Family 1, Member C4 (Chlordecone Reductase", EC 1.1.1.50
   Hydrogen Ion + NADH + "7a,12a-Dihydroxy-5b-cholestan-3-one" → NAD + "5-b-Cholestane-3a ,7a ,12a-triol"  (cytosol)
   Genes: AKR1C4

659. "3Alpha, 7Alpha, 12Alpha-Trihydroxy-5Beta-Cholestane:NADP+ Oxidoreductase (B-Specific)"
   NADP + "5-b-Cholestane-3a ,7a ,12a-triol" ⇌ Hydrogen Ion + NADPH + "7a,12a-Dihydroxy-5b-cholestan-3-one"  (cytosol)
   Genes: AKR1C4

660. Palmitoyl Coenzyme A Hydrolase
   Water + Propionyl-CoA ⇌ Hydrogen Ion + Coenzyme A + Propionic acid  (cytosol)
   Genes: ACOT6 or ACOT1 or BAAT

661. Palmitoyl Coenzyme A Hydrolase
   Water + Choloyl-CoA → Hydrogen Ion + Coenzyme A + Cholic acid  (cytosol)
   Genes: ACOT6 or ACOT1 or BAAT or ACOT8

662. Cholate Coenzyme A Ligase, EC 6.2.1.7
   Adenosine triphosphate + Coenzyme A + "3a,7a,12a-Trihydroxy-5b-cholestanoic acid" → Adenosine monophosphate + Pyrophosphate + "(25R)-3alpha,7alpha,12alpha-Trihydroxy-5beta-cholestan-26-oyl-CoA"  (cytosol)
   Genes: SLC27A5 or SLC27A2

663. Propanoyl Coenzyme A C-Acyltransferase, EC 2.3.1.176, 2.3.1.16
   Coenzyme A + "3a,7a,12a-Trihydroxy-5b-24-oxocholestanoyl-CoA" → Propionyl-CoA + Choloyl-CoA  (mitochondrion)
   Genes: ACAA1 or SCP2 or MYO5B

664. Palmitoyl Coenzyme A Hydrolase
   Water + Propionyl-CoA → Hydrogen Ion + Coenzyme A + Propionic acid  (mitochondrion)
   Genes: ACOT2 or ACOT7

665. Cytochrome P450 27, EC 1.14.13.15
   Oxygen + Hydrogen Ion + NADPH + Cholesterol → Water + NADP + 27-Hydroxycholesterol  (mitochondrion)
   Genes: CYP27A1

666. Cytochrome P450 27, EC 1.14.13.15
   Oxygen + Hydrogen Ion + NADPH + Cholesterol → Water + NADP + 27-Hydroxycholesterol  (mitochondrion)
   Genes: CYP27A1

667. "Cytochrome P450, Family 46, Subfamily A, Polypeptide 1", EC 1.14.13.98
   Oxygen + Hydrogen Ion + NADPH + Cholesterol → Water + NADP + 24-Hydroxycholesterol  (endoplasmic reticulum)
   Genes: CYP46A1

668. Oxysterol 7Alpha-Hydroxylase, EC 1.14.13.17
   Oxygen + Hydrogen Ion + NADPH + 27-Hydroxycholesterol → Water + NADP + "7-a,27-Dihydroxycholesterol"  (endoplasmic reticulum)
   Genes: CYP7B1

669. Palmitoyl Coenzyme A Hydrolase
   Water + Choloyl-CoA → Hydrogen Ion + Coenzyme A + Cholic acid  (cytosol)
   Genes: ACOT6 or ACOT1 or BAAT or ACOT8

670. RE2112C
   Water + NADP + Cholic acid → Oxygen + Hydrogen Ion + NADPH + Deoxycholic acid  (cytosol)

671. "Aldo-Keto Reductase Family 1, Member C4 (Chlordecone Reductase", EC 1.1.1.50
   Hydrogen Ion + NADH + 7a-Hydroxy-5b-cholestan-3-one → NAD + "3a,7a-Dihydroxy-5b-cholestane"  (cytosol)
   Genes: AKR1C4

672. "3Alpha, 7Alpha-Dihydroxy-5Beta-Cholestane:NADP+ Oxidoreductase (B-Specific)"
   NADP + "3a,7a-Dihydroxy-5b-cholestane" ⇌ Hydrogen Ion + NADPH + 7a-Hydroxy-5b-cholestan-3-one  (cytosol)
   Genes: AKR1C4

673. 3-dehydrocholic acid formation
   Oxygen + Hydrogen Ion + NADPH + Cholic acid → 2 Water + NADP + "3-Dehydrocholic acid; 3oxo-7alpha,12alpha-Dihydroxy-5beta-cholan-24-oic acid"  (cytosol)
   Genes: CYP3A4

674. Cholate Coenzyme A Ligase, EC 6.2.1.7
   Adenosine triphosphate + Coenzyme A + "3a,7a,12a-Trihydroxy-5b-cholestanoic acid" → Adenosine monophosphate + Pyrophosphate + "(25R)-3alpha,7alpha,12alpha-Trihydroxy-5beta-cholestan-26-oyl-CoA"  (cytosol)
   Genes: SLC27A5 or SLC27A2

675. Propanoyl Coenzyme A C-Acyltransferase, EC 2.3.1.176, 2.3.1.16
   Coenzyme A + "3a,7a,12a-Trihydroxy-5b-24-oxocholestanoyl-CoA" → Propionyl-CoA + Choloyl-CoA  (mitochondrion)
   Genes: ACAA1 or SCP2 or MYO5B

676. Cytochrome P450 27, EC 1.14.13.15
   Oxygen + Hydrogen Ion + NADPH + Cholesterol → Water + NADP + 27-Hydroxycholesterol  (mitochondrion)
   Genes: CYP27A1

677. Oxysterol 7Alpha-Hydroxylase, EC 1.14.13.17
   Oxygen + Hydrogen Ion + NADPH + 27-Hydroxycholesterol → Water + NADP + "7-a,27-Dihydroxycholesterol"  (endoplasmic reticulum)
   Genes: CYP7B1